CoA synthesis in Escherichia coli TT12B
Subsystem of AGORA2 Escherichia coli TT12B, a genome-scale metabolic model of Escherichia coli TT12B, version 2.01. It holds 12 reactions and 11 genes.

1. 3-methyl-2-oxobutanoate hydroxymethyltransferase, EC 2.1.2.11
   3-methyl-2-oxobutanoate + Water + 5,10-Methylenetetrahydrofolate -> 2-Dehydropantoate + 5,6,7,8-Tetrahydrofolate  (cytosol)
   Genes: 1005555.3.406.peg

2. 2-dehydropantoate 2-reductase, EC 1.1.1.169
   2-Dehydropantoate + proton + Nicotinamide adenine dinucleotide phosphate - reduced -> Nicotinamide adenine dinucleotide phosphate + (R)-Pantoate  (cytosol)
   Genes: 1005555.3.763.peg

3. pantothenate synthase, EC 6.3.2.1
   beta-alanine + ATP + (R)-Pantoate -> AMP + proton + (R)-Pantothenate + Diphosphate  (cytosol)
   Genes: 1005555.3.405.peg

4. Pantothenate Kinase, EC 2.7.1.33
   ATP + (R)-Pantothenate -> D-4-Phosphopantothenate + ADP + proton  (cytosol)
   Genes: 1005555.3.5000_7.peg

5. Phosphopantothenate-Cysteine Ligase, EC 6.3.2.-, 6.3.2.5
   D-4-Phosphopantothenate + ATP + L-cysteine -> N-((R)-4-Phosphopantothenoyl)-L-cysteine + AMP + proton + Diphosphate  (cytosol)
   Genes: BC50_RS03400

6. Phosphopantothenoylcysteine Decarboxylase, EC 4.1.1.36
   N-((R)-4-Phosphopantothenoyl)-L-cysteine + proton -> Carbon dioxide + Pantetheine 4-phosphate  (cytosol)
   Genes: 1005555.3.4599.peg

7. Phosphopantetheine Adenylyltransferase (Ec 2.7.7.3)
   ATP + proton + Pantetheine 4-phosphate -> Dephospho-CoA + Diphosphate  (cytosol)
   Genes: 1005555.3.4594_15.peg

8. Dephospho Coenzyme A Kinase, EC 2.7.1.24
   ATP + Dephospho-CoA -> ADP + Coenzyme A + proton  (cytosol)
   Genes: 1005555.3.373_12.peg

9. ATP:Pantothenate 4-Phosphotransferase, EC 2.7.1.33
   ATP + pantetheine <-> ADP + proton + Pantetheine 4-phosphate  (cytosol)
   Genes: 1005555.3.5000_7.peg

10. (R)-4-Phosphopantothenate:L-Cysteine Ligase Ec:6.3.2.5
   D-4-Phosphopantothenate + CTP + L-cysteine -> N-((R)-4-Phosphopantothenoyl)-L-cysteine + CMP + proton + Diphosphate  (cytosol)
   Genes: 1005555.3.4599.peg

11. acyl-carrier protein synthase, EC 2.7.8.7
   apoprotein + Coenzyme A -> acyl carrier protein + proton + adenosine 3,5-bismonophosphate(4-)  (cytosol)
   Genes: BC50_RS17650 or BC50_RS08615

12. [acyl-carrier-protein] phosphodiesterase, EC 3.1.4.14
   acyl carrier protein + Water -> apoprotein + proton + Pantetheine 4-phosphate  (cytosol)
   Genes: BC50_RS21295